1496.5995.PATRIC.KEGGprot.bhi (csbl/cdifficile_diet_interactions): Glycolysis / Gluconeogenesis
Organism: an organism or community that the file does not name
28 reactions and 63 genes.
The model file names no subsystems; reactions are grouped by the subsystem or pathway that their identifiers have in BiGG, VMH, KEGG or MetaCyc, so a group may be only a fragment of its pathway.
Identifiers like sod:Sant_P0089 are KEGG genes, often of other species, which seem to stand in for this genome's matching genes.

1. Protein-N(pai)-phosphohistidine:sugar N(pai)-phosphotransferase, EC 2.7.1.69
   Ursin + Protein N-pros-phosphohistidine <-> Arbutin-6P + Protein histidine  (cytosol)
   Genes: sod:Sant_P0089 or cdf:CD630_31030 or cdf:CD630_30270 or cdc:CD196_2357 or pdc:CDIF630_03341

2. Arbutin 6-phosphate glucohydrolase, EC 3.2.1.86
   Arbutin-6P + H2O <-> Quinol + beta-D-Glucose 6-phosphate  (cytosol)
   Genes: cdf:CD630_31150 or cdf:CD630_30950 or cdf:CD630_03890 or cdf:CD630_31240 or cdc:CD196_2927 or pdc:CDIF630_03362 or cdf:CD630_28820 or cdf:CD630_08180

3. Salicin 6-phosphate glucohydrolase, EC 3.2.1.86
   Salicin-6P + H2O <-> Saligenin + beta-D-Glucose 6-phosphate  (cytosol)
   Genes: cdf:CD630_31150 or cdf:CD630_30950 or cdf:CD630_03890 or cdf:CD630_31240 or cdc:CD196_2927 or pdc:CDIF630_03362 or cdf:CD630_28820 or cdf:CD630_08180

4. Glucokinase, EC 2.7.1.1, 2.7.1.2
   ATP + beta-D-Glucose <-> ADP + H+ + beta-D-Glucose 6-phosphate  (cytosol)
   Genes: bce:BC0441 or mfla:GO485_10425 or plw:D5F53_09795 or aqt:FN924_15425 or upv:EJN92_03410 or vil:CFK37_10350 or pnr:AT302_01195 or cdf:CD630_24590 or myl:C3E77_01360

5. Glucose-6-Phosphate Isomerase, EC 5.1.3.15, 5.3.1.9
   D-glucose-6-phosphate <-> beta-D-Glucose 6-phosphate  (cytosol)
   Genes: cdf:CD630_32850

6. Glucose-6-Phosphate Isomerase, EC 5.3.1.9
   beta-D-Glucose 6-phosphate <-> D-fructose-6-phosphate  (cytosol)
   Genes: cdf:CD630_32850

7. Protein-N(pai)-phosphohistidine:sugar N(pai)-phosphotransferase, EC 2.7.1.69
   Salicin + Protein N-pros-phosphohistidine <-> Salicin-6P + Protein histidine  (cytosol)
   Genes: sod:Sant_P0089 or cdf:CD630_31030 or cdf:CD630_30270 or cdc:CD196_2357 or pdc:CDIF630_03341

8. Protein-N(pai)-phosphohistidine:sugar N(pai)-phosphotransferase, EC 2.7.1.69
   Protein N-pros-phosphohistidine + ALPHA-D-GLUCOSE <-> 6-O-phosphonato-alpha-D-glucopyranose + Protein histidine  (cytosol)
   Genes: cdf:CD630_25100 or cdf:CD630_31030 or cdf:CD630_30270 or cdf:CD630_30300 or vta:B1055 or cdf:CD630_26670 or cdc:CD196_2357 or pdc:CDIF630_03341

9. ATP:alpha-D-glucose 6-phosphotransferase, EC 2.7.1.1, 2.7.1.2
   ATP + ALPHA-D-GLUCOSE <-> ADP + H+ + 6-O-phosphonato-alpha-D-glucopyranose  (cytosol)
   Genes: bce:BC0441 or mfla:GO485_10425 or plw:D5F53_09795 or aqt:FN924_15425 or upv:EJN92_03410 or vil:CFK37_10350 or pnr:AT302_01195 or cdf:CD630_24590 or myl:C3E77_01360

10. RXN-6182, EC 5.3.1.9
   6-O-phosphonato-alpha-D-glucopyranose <-> 6-O-phosphonato-beta-D-fructofuranose  (cytosol)
   Genes: cdf:CD630_32850

11. D-fructose 1,6-diphosphatase, EC 3.1.3.11
   1,6-di-O-phosphonato-beta-D-fructofuranose + H2O <-> 6-O-phosphonato-beta-D-fructofuranose + Phosphate  (cytosol)
   Genes: cdf:CD630_11910

12. 6-phosphofructokinase, EC 2.7.1.11
   ATP + 6-O-phosphonato-beta-D-fructofuranose <-> ADP + H+ + 1,6-di-O-phosphonato-beta-D-fructofuranose  (cytosol)
   Genes: cdf:CD630_31100 or pdc:CDIF630_03359 or cdf:CD630_33950

13. 1,6-Diphosphofructose aldolase, EC 4.1.2.13
   1,6-di-O-phosphonato-beta-D-fructofuranose <-> Glycerone-phosphate + Glyceraldehyde3-phosphate  (cytosol)
   Genes: cdc:CD196_0388 or cdf:CD630_31350

14. Triosephosphate Isomerase, EC 5.3.1.1
   Glyceraldehyde3-phosphate <-> Glycerone-phosphate  (cytosol)
   Genes: cdf:CD630_31720

15. 3-phosphoglyceraldehyde dehydrogenase, EC 1.2.1.12, 1.2.1.59
   NAD + Phosphate + Glyceraldehyde3-phosphate <-> 1,3-Bisphospho-D-glycerate + NADH + H+  (cytosol)
   Genes: cdf:CD630_31740 or pdc:CDIF630_01964

16. 3-PGK, EC 2.7.2.3
   ATP + 3-Phosphoglycerate <-> ADP + 1,3-Bisphospho-D-glycerate  (cytosol)
   Genes: dsd:GD606_04755 or cdf:CD630_31730

17. D-glyceraldehyde 3-phosphate:NADP+ oxidoreductase, EC 1.2.1.9
   H2O + NADP + Glyceraldehyde3-phosphate <-> NADPH + 2 H+ + 3-Phosphoglycerate  (cytosol)
   Genes: cdf:CD630_05800

18. Phosphoglucomutase, EC 5.4.2.2, 5.4.2.5
   Glucose-1-phosphate <-> D-glucose-6-phosphate  (cytosol)
   Genes: salx:SALLE_v1c03860 or cdf:CD630_27800 or cdf:CD630_15770

19. ALCOHOL-DEHYDROG-RXN, EC 1.1.1.1, 1.1.1.71
   Ethanol + NAD <-> NADH + H+ + Acetaldehyde  (cytosol)
   Genes: pdc:CDIF630_03291 or pfu:PF0075 or cdf:CD630_03340 or toc:Toce_0214 or pdc:CDIF630_03250

20. Aldehyde Dehydrogenase, Putative (Aldh), EC 1.2.1.3, 1.2.1.5
   H2O + NAD + Acetaldehyde <-> NADH + Acetate + 2 H+  (cytosol)
   Genes: cdf:CD630_22060

21. Acetate--Coa Ligase (Adp-Forming), EC 6.2.1.13
   ATP + CoA + Acetate <-> ADP + Phosphate + Acetyl-CoA  (cytosol)
   Genes: tgg:A3K92_07265

22. pyruvate synthase, EC 1.2.7.-, 1.2.7.1
   CoA + Pyruvate + 2 Oxidizedferredoxin <-> CO2 + Acetyl-CoA + H+ + 2 Reducedferredoxin  (cytosol)
   Genes: pdc:CDIF630_02670 or pfu:PF1771 or cdf:CD630_21980 or cdf:CD630_26820 or cdf:CD630_01160 or cdf:CD630_01170 or pdc:CDIF630_02431 or pdc:CDIF630_02671

23. DIHYDLIPACETRANS-RXN, EC 2.3.1.12
   Dihydrolipoamide + Acetyl-CoA <-> S-Acetyldihydrolipoamide + CoA  (cytosol)
   Genes: cdf:CD630_00380

24. 14-3-2-protein, EC 4.2.1.11
   2-Phospho-D-glycerate <-> H2O + Phosphoenolpyruvate  (cytosol)
   Genes: cdf:CD630_31700

25. Gtp:Oxaloacetate Carboxy-Lyase (Adding Gtp;Phosphoenolpyruvate-Forming), EC 4.1.1.32
   Oxaloacetate + GTP <-> CO2 + GDP + Phosphoenolpyruvate  (cytosol)
   Genes: tbm:BK010_04020

26. Itp:Oxaloacetate Carboxy-Lyase (Adding Itp; Phosphoenolpyruvate-Forming), EC 4.1.1.32
   Oxaloacetate + ITP -> CO2 + Phosphoenolpyruvate + IDP  (cytosol)
   Genes: tbm:BK010_04020

27. Aldose 1-epimerase, EC 5.1.3.3
   D-Glucose <-> beta-D-Glucose  (cytosol)
   Genes: synp:Syn7502_02178

28. Enzyme N6-(Dihydrolipoyl)Lysine:Nad+ Oxidoreductase; Dihydrolipoyl Dehydrogenase, EC 1.8.1.4
   Dihydrolipoamide-E + NAD <-> Enzyme N6-(lipoyl)lysine + NADH + H+  (cytosol)
   Genes: cdf:CD630_00390 or cdf:CD630_07230